Starch and sucrose metabolism in Saccharomyces cerevisiae S288C
Subsystem of Model Exported from COBRA Toolbox (hongzhonglu/yeast_GEM_multi_omics_analysis), a genome-scale metabolic model of Saccharomyces cerevisiae S288C. It holds 10 reactions and 22 genes.

- UDP-D-glucose → (1->3)-beta-D-glucan + H+ + UDP in the cytoplasm. 1,3-beta-glucan synthase, encoded by (RHO1 and FKS1) or (RHO1 and GSC2) or (RHO1 and FKS3). MetaNetX ID curated (PR #220)
- UDP-D-glucose → (1->6)-beta-D-glucan + H+ + UDP in the cytoplasm. 1,6-beta-glucan synthase, encoded by SKN1 or KRE6.
- D-glucose 6-phosphate + UDP-D-glucose → alpha,alpha-trehalose 6-phosphate + H+ + UDP in the cytoplasm. alpha,alpha-trehalose-phosphate synthase (UDP-forming), encoded by (TPS1 and TPS2 and TSL1) or (TPS1 and TPS2 and TPS3). MetaNetX ID curated (PR #220)
- alpha,alpha-trehalose 6-phosphate + H2O → phosphate + trehalose in the cytoplasm. trehalose-phosphatase, encoded by (TPS1 and TPS2 and TSL1) or (TPS1 and TPS2 and TPS3).
- H2O + trehalose → 2 D-glucose in the cytoplasm. alpha,alpha-trehalase, encoded by NTH1.
- (1->3)-beta-D-glucan + H2O → D-glucose in the cytoplasm. exo-1,3-beta-glucan glucohydrase, encoded by EXG2 or BGL2 or EXG1 or DSE4 or SPR1.
- glycogen + H2O → D-glucose in the cytoplasm. glucan 1,4-alpha-glucosidase, vacuole, encoded by SGA1.
- UDP-D-glucose → glycogen + H+ + UDP in the cytoplasm. glycogen (starch) synthase, encoded by (GSY1 and GLG2) or (GSY1 and GLG1) or (GLG2 and GSY2) or (GLG1 and GSY2). MetaNetX ID curated (PR #220) | model.S(610,399) curated (PR #222)
- H2O + sucrose → D-fructose + D-glucose in the cytoplasm. sucrose hydrolyzing enzyme, encoded by SUC2.
- H2O + 6-O-alpha-D-glucopyranosyl-D-fructofuranose → D-fructose + D-glucose in the cytoplasm. alpha-glucosidase, no gene assigned.

Genes: RHO1, FKS1, GSC2, FKS3, SKN1, KRE6, NTH1, TPS1, TPS2, TSL1, TPS3, EXG2, BGL2, EXG1, DSE4, SPR1, SGA1, GSY1, GLG2, GLG1, GSY2, SUC2